Path2Models BMID000000142688: Histidine metabolism
Organism: Tepidanaerobacter acetatoxydans (strain DSM 21804 / JCM 16047 / Re1)
13 reactions and 13 genes.
The model assigns no subsystems; reactions are grouped by the KEGG pathway of their KEGG reaction, so a group may be only a fragment of its pathway. Arrows are two-way because the pipeline did not curate directions.

1. 4-imidazolone-5-propanoate amidohydrolase, EC 3.5.2.7
   H(+) + H2O + 4-Imidazolone-5-propanoate ⇌ H(+) + N-formimidoyl-L-glutamate(1-)  (intracellular)
   Genes: TEPIRE1_8760

2. 5-Formiminotetrahydrofolate:L-glutamate N-formiminotransferase, EC 2.1.2.5, 4.3.1.4
   L-glutamate + 5-formimidoyltetrahydrofolate(2-) ⇌ N-formimidoyl-L-glutamate(1-) + (6S)-5,6,7,8-tetrahydrofolate  (intracellular)
   Genes: TEPIRE1_8750

3. N-Formimino-L-glutamate formiminohydrolase, EC 3.5.3.8
   H2O + N-formimidoyl-L-glutamate(1-) ⇌ formamide + L-glutamate  (intracellular)
   Genes: TEPIRE1_8750

4. 5-Amino-2-oxopentanoate:2-oxoglutarate aminotransferase, EC 2.6.1.9
   3-(imidazol-4-yl)-2-oxopropyl phosphate(2-) + L-glutamate ⇌ L-histidinol phosphate(1-) + 2-oxoglutarate  (intracellular)
   Genes: TEPIRE1_23510 or TEPIRE1_7360

5. L-Histidinol-phosphate phosphohydrolase, EC 3.1.3.15
   L-histidinol(1+) + phosphate ⇌ L-histidinol phosphate(1-) + H2O  (intracellular)
   Genes: TEPIRE1_9760

6. R04558, EC 2.4.2.-, 4.1.3.-
   H(+) + D-erythro-1-(imidazol-4-yl)glycerol 3-phosphate(2-) + 5-amino-1-(5-phospho-D-ribosyl)imidazole-4-carboxamide(2-) + L-glutamate ⇌ 5-[(5-phospho-1-deoxy-D-ribulos-1-ylimino)methylamino]-1-(5-phospho-D-ribosyl)imidazole-4-carboxamide + L-glutamine zwitterion  (intracellular)
   Genes: TEPIRE1_7390

7. N-(5'-Phospho-D-ribosylformimino)-5-amino-1- (5''-phospho-D-ribosyl)-4-imidazolecarboxamide ketol-isomerase, EC 5.3.1.16
   1-(5-phospho-D-ribosyl)-5-[(5-phospho-D-ribosylamino)methylideneamino]imidazole-4-carboxamide(4-) ⇌ 5-[(5-phospho-1-deoxy-D-ribulos-1-ylimino)methylamino]-1-(5-phospho-D-ribosyl)imidazole-4-carboxamide  (intracellular)
   Genes: TEPIRE1_7380

8. 4,5-Dihydro-4-oxo-5-imidazolepropanoate hydro-lyase, EC 4.2.1.49
   H(+) + 4-Imidazolone-5-propanoate ⇌ H(+) + H2O + trans-urocanate  (intracellular)
   Genes: TEPIRE1_8740

9. L-histidine ammonia-lyase (urocanate-forming), EC 4.3.1.3
   NH4(+) + trans-urocanate ⇌ L-histidine zwitterion  (intracellular)
   Genes: TEPIRE1_8720

10. 1-(5-phospho-D-ribosyl)-ATP:diphosphate phospho-alpha-D-ribosyl-transferase, EC 2.4.2.17
   ATP + 5-phosphoribosyl diphosphate ⇌ diphosphate(3-) + 1-(5-phospho-D-ribosyl)-ATP  (intracellular)
   Genes: TEPIRE1_7340 or TEPIRE1_7350

11. Phosphoribosyl-ATP pyrophosphohydrolase, EC 3.6.1.31
   H(+) + diphosphate(3-) + 1-(5-phosphoribosyl)-5'-AMP ⇌ 1-(5-phospho-D-ribosyl)-ATP + H2O  (intracellular)
   Genes: TEPIRE1_7400

12. D-erythro-1-(Imidazol-4-yl)glycerol 3-phosphate hydro-lyase, EC 4.2.1.19
   3-(imidazol-4-yl)-2-oxopropyl phosphate(2-) + H2O ⇌ D-erythro-1-(imidazol-4-yl)glycerol 3-phosphate(2-)  (intracellular)
   Genes: TEPIRE1_7370

13. 1-(5-phospho-D-ribosyl)-AMP 1,6-hydrolase, EC 3.5.4.19
   1-(5-phospho-D-ribosyl)-5-[(5-phospho-D-ribosylamino)methylideneamino]imidazole-4-carboxamide(4-) ⇌ 1-(5-phosphoribosyl)-5'-AMP + H2O  (intracellular)
   Genes: TEPIRE1_7400

Genes: TEPIRE1_8750, TEPIRE1_8760, TEPIRE1_8740, TEPIRE1_8720, TEPIRE1_7340, TEPIRE1_7350, TEPIRE1_9760, TEPIRE1_23510, TEPIRE1_7360, TEPIRE1_7370, TEPIRE1_7380, TEPIRE1_7400, TEPIRE1_7390